One subsystem of Automatically generated from KEGG database (eljungqvist/eciGEL), a genome-scale metabolic model of an organism or community that the file does not name: 3 reactions and 3 genes.

1. 5-phosphoribosylamine:diphosphate phospho-alpha-D-ribosyltransferase (glutamate-amidating), EC 2.4.2.14
   H2O + L-Glutamine + 5-Phospho-alpha-D-ribose 1-diphosphate => Diphosphate + L-Glutamate + 5-Phosphoribosylamine  (cytosol)
   Genes: IB49_11735
   Note: Included by getKEGGModelForOrganism (using HMMs)

2. IMP:L-aspartate ligase (GDP-forming), EC 6.3.4.4
   GTP + L-Aspartate + IMP => Orthophosphate + GDP + 2 H+ + N6-(1,2-Dicarboxyethyl)-AMP  (cytosol)
   Genes: IB49_10010
   Note: Included by getKEGGModelForOrganism (using HMMs)

3. N6-(1,2-dicarboxyethyl)AMP AMP-lyase (fumarate-forming), EC 4.3.2.2
   N6-(1,2-Dicarboxyethyl)-AMP <=> AMP + Fumarate  (cytosol)
   Genes: IB49_11710
   Note: Included by getKEGGModelForOrganism (using HMMs)

Genes: IB49_11735, IB49_11710, IB49_10010

Subsystem: Purine metabolism, Alanine, aspartate and glutamate metabolism